Exchange and demand reactions in an organism or community that the file does not name
Subsystem of A3R04 (sirno/niche_expansion_data), a genome-scale metabolic model of an organism or community that the file does not name. It holds 190 reactions.

Boundary reactions, extracellular space, both ways: D-Glucose; H2O; 1,4-alpha-D-glucan; H+; Bicarbonate; L-Leucine; 3 Hydroxyphenylacetic acid; 3-Methylbutanoic acid; 4-Hydroxybenzaldehyde; L-Alanine; Chloride; L-Arabinose; Acetoacetate; Acetaldehyde; N-Acetyl-D-glucosamine; Acetate; Choline; 4-Amino-4-deoxy-L-arabinose modified core oligosaccharide lipid A; Phosphate; R Acetoin; Adenosine; Ammonium; Adenine; L-Malate; L-Asparagine; D-Alanine; L-Glutamine; Glycine; L-Serine; L-Threonine; L-Arginine; Maltose; Maltotriose; Starch n=1200 repeat units (300 repeat units amylose, 900 repeat units amylopectin, corresponds to potatoe starch); Amylose (n=300 repeat units, alpha-1,4-glc); D Arabinose; Fe3+; L-Lysine; Ornithine; L-Aspartate; Arsenite; Arsenate; Potassium; L-Proline; Cellobiose; Methanol; Butanesulfonate; Butyrate (n-C4:0); Benzaldehyde; Benzoate; Calcium; Cellulose (n=4 repeating units); Choline sulfate; Magnesium; Mn2+; Co2+; Zinc; Succinate; Formate; Cold adapted KDO(2)-lipid (A); CO2; Core oligosaccharide lipid A; Cu2+; Cu+; Cyanate; O2; L-Glutamate; Cytidine; Diacetyl; Deoxyadenosine; Decanoate (n-C10:0); Deoxycytidine; Dodecanoate (n-C12:0); D-Lactate; Deoxyribose; Deoxyuridine; 1-deoxy-D-xylulose; Celluose (n=500 repeating units, beta-1,4 glc); D-Galacturonate; Hexadecanoate (n-C16:0); Hexadecenoate (n-C16:1); Octadecanoate (n-C18:0); Octadecenoate (n-C18:1); Tetradecanoate (n-C14:0); Ethanol; H2; Fe2+; Fe(III)dicitrate; Enterochelin; Fe-enterobactin; D-Fructose; L-Fucose; Sn-Glycero-3-phosphocholine; Sn-Glycero-3-phosphoethanolamine; Sn-Glycero-3-phospho-1-inositol; Glycerophosphoserine; D-Galactose; D-Galactonate; Galactomannan(n=4 repeat units mannose, alpha-1,4 man); Galactomannan (n=600 repeat units mannose, alpha-1,4 man); Galactomannan(n=6 repeat units mannose, alpha-1,4 man); Galactitol; D-Glucosamine; D-Gluconate; Glucomannan (n=4 repeat units, glc beta-1,4 man); Glucomannan (n=600 repeat units, glc beta-1,4 man); Glucomannan (n=6 repeat units, glc beta-1,4 man); D-Glucuronate; Beta-1,3/1,4-glucan (Barley, n=1500, Glc beta1->3,4 Glc); Beta-1,3/1,4-glucan (Barley, n=6, Glc beta1->3,4 Glc); Beta-1,3/1,4-glucan (Barley, n=4, Glc beta1->3,4 Glc); Glycerol 3-phosphate; Glycine betaine; Glycolate; Glycogen (n=1500 repeat units) (glc alpha 1,4/6 glc); Glycerol; Guanine; Hydrogen sulfide; Protoheme; Hexanesulfonate; L-Histidine; 4-Hydroxyphenylacetate; Hypoxanthine; Taurine; Isobutyrate; Indole 3 acetaldehyde; L-Isoleucine; Myo-Inositol; KDO(2)-lipid IV(A); Lactose; L-alanine-D-glutamate; KDO(2)-lipid (A); L-Lactate; Laminaribiose; Laminarin (n=30 repeat units, beta -1,3 glc); Maltohexaose; Maltopentaose; Maltotetraose; D-Mannose; Mannotetraose; Melibiose; L-Methionine; L Methionine S oxide; Molybdate; Methanesulfonate; NMN; Nitrite; N Ribosylnicotinamide C11H15N2O5; Nitrate; Uridine.
Boundary reactions, extracellular space, both ways: Octanoate (n-C8:0); Phenylacetic acid; Propionate (n-C3:0); L-Prolinylglycine; Putrescine; Pyruvate; Sulfate; L-Valine; Raffinose; Spermidine; D-Ribose; Salmochelin-S4-Fe-III; Salmochelin-S4; D-Sorbitol; Sulfite; Sulfur; Sucrose; Thymidine; Trimethylamine; Trimethylamine N-oxide; Toluene; Trehalose; Thiosulfate; Tetradecenoate (n-C14:1); Uracil; Xanthine; Xylan (12 backbone units, 3 glcur side chain); Xylan (4 backbone units, 1 glcur side chain); Xylan (8 backbone units, 2 glcur side chain); Xylotriose; D-Xylose; Xylobiose.
Boundary reactions, cytosol, leaves the system: 2-Octaprenyl-6-hydroxyphenol; P-Cresol; 4-Hydroxy-benzyl alcohol; 5'-deoxyribose; Bis-molybdopterin guanine dinucleotide; Heme O; Lipoate (protein bound); Siroheme.